A KEGG organism pathway
Organism: Ignatzschineria larvae (Prokaryotes > Bacteria > other Gammaproteobacteria > Ignatzschineria)
The steps and any description are KEGG's general ones. This genome's genes are matched to them by orthology.
Only part of this genome's gene assignments is listed here. (part 1 of 4)

[Reaction sequence 1 (genes listed for only part of it)]
Step 1: Acetyl-[acyl-carrier protein] + Malonyl-[acyl-carrier protein] <=> Acetoacetyl-[acp]. Acetyl-[acyl-carrier protein] + Malonyl-[acyl-carrier protein] <=> Acetoacetyl-[acp] + CO2 + Acyl-carrier protein (R04355, EC 2.3.1.179, 2.3.1.41). Catalysed by 3-oxoacyl-[acyl-carrier-protein] synthase I: fabB (WMO13_02340); 3-oxoacyl-[acyl-carrier-protein] synthase II: fabF (WMO13_03200).
Step 2: Acetoacetyl-[acp] <=> (3R)-3-Hydroxybutanoyl-[acyl-carrier protein]. (3R)-3-Hydroxybutanoyl-[acyl-carrier protein] + NADP+ <=> Acetoacetyl-[acp] + NADPH + H+ (R04533, EC 1.1.1.100). Catalysed by 3-oxoacyl-[acyl-carrier protein] reductase: fabG (WMO13_03190).
Step 3: (3R)-3-Hydroxybutanoyl-[acyl-carrier protein] <=> But-2-enoyl-[acyl-carrier protein]. (3R)-3-Hydroxybutanoyl-[acyl-carrier protein] <=> But-2-enoyl-[acyl-carrier protein] + H2O (R04428, EC 4.2.1.59). Catalysed by 3-hydroxyacyl-[acyl-carrier protein] dehydratase / trans-2-decenoyl-[acyl-carrier protein] isomerase: fabA (WMO13_02345); 3-hydroxyacyl-[acyl-carrier-protein] dehydratase: fabZ (WMO13_02075).
Step 4: But-2-enoyl-[acyl-carrier protein] <=> Butyryl-[acp]. Reaction R04429 or R04430.
Step 5: Butyryl-[acp] + Malonyl-[acyl-carrier protein] <=> 3-Oxohexanoyl-[acp]. Butyryl-[acp] + Malonyl-[acyl-carrier protein] <=> 3-Oxohexanoyl-[acp] + CO2 + Acyl-carrier protein (R04952, EC 2.3.1.179, 2.3.1.41). Catalysed by 3-oxoacyl-[acyl-carrier-protein] synthase I: fabB; 3-oxoacyl-[acyl-carrier-protein] synthase II: fabF.
Step 6: 3-Oxohexanoyl-[acp] <=> (3R)-3-Hydroxyhexanoyl-[acyl-carrier protein]. (3R)-3-Hydroxyhexanoyl-[acyl-carrier protein] + NADP+ <=> 3-Oxohexanoyl-[acp] + NADPH + H+ (R04953, EC 1.1.1.100). Catalysed by 3-oxoacyl-[acyl-carrier protein] reductase: fabG.
Step 7: (3R)-3-Hydroxyhexanoyl-[acyl-carrier protein] <=> trans-Hex-2-enoyl-[acp]. (3R)-3-Hydroxyhexanoyl-[acyl-carrier protein] <=> trans-Hex-2-enoyl-[acp] + H2O (R04954, EC 4.2.1.59). Catalysed by 3-hydroxyacyl-[acyl-carrier protein] dehydratase / trans-2-decenoyl-[acyl-carrier protein] isomerase: fabA; 3-hydroxyacyl-[acyl-carrier-protein] dehydratase: fabZ.
Step 8: trans-Hex-2-enoyl-[acp] <=> Hexanoyl-[acp]. Reaction R04955 or R04956.
Step 9: Hexanoyl-[acp] + Malonyl-[acyl-carrier protein] <=> 3-Oxooctanoyl-[acp]. Hexanoyl-[acp] + Malonyl-[acyl-carrier protein] <=> 3-Oxooctanoyl-[acp] + CO2 + Acyl-carrier protein (R04957, EC 2.3.1.179, 2.3.1.41). Catalysed by 3-oxoacyl-[acyl-carrier-protein] synthase I: fabB; 3-oxoacyl-[acyl-carrier-protein] synthase II: fabF.
Step 10: 3-Oxooctanoyl-[acp] <=> (3R)-3-Hydroxyoctanoyl-[acyl-carrier protein]. (3R)-3-Hydroxyoctanoyl-[acyl-carrier protein] + NADP+ <=> 3-Oxooctanoyl-[acp] + NADPH + H+ (R04536, EC 1.1.1.100). Catalysed by 3-oxoacyl-[acyl-carrier protein] reductase: fabG.
Step 11: (3R)-3-Hydroxyoctanoyl-[acyl-carrier protein] <=> trans-Oct-2-enoyl-[acp]. (3R)-3-Hydroxyoctanoyl-[acyl-carrier protein] <=> trans-Oct-2-enoyl-[acp] + H2O (R04537, EC 4.2.1.59). Catalysed by 3-hydroxyacyl-[acyl-carrier protein] dehydratase / trans-2-decenoyl-[acyl-carrier protein] isomerase: fabA; 3-hydroxyacyl-[acyl-carrier-protein] dehydratase: fabZ.
Step 12: trans-Oct-2-enoyl-[acp] <=> Octanoyl-[acp]. Reaction R04958 or R04959.
Step 13: Octanoyl-[acp] + Malonyl-[acyl-carrier protein] <=> 3-Oxodecanoyl-[acp]. Octanoyl-[acp] + Malonyl-[acyl-carrier protein] <=> 3-Oxodecanoyl-[acp] + CO2 + Acyl-carrier protein (R04960, EC 2.3.1.179, 2.3.1.41). Catalysed by 3-oxoacyl-[acyl-carrier-protein] synthase I: fabB; 3-oxoacyl-[acyl-carrier-protein] synthase II: fabF.
Step 14: 3-Oxodecanoyl-[acp] <=> (3R)-3-Hydroxydecanoyl-[acyl-carrier protein]. (3R)-3-Hydroxydecanoyl-[acyl-carrier protein] + NADP+ <=> 3-Oxodecanoyl-[acp] + NADPH (R04534, EC 1.1.1.100). Catalysed by 3-oxoacyl-[acyl-carrier protein] reductase: fabG.
Step 15: (3R)-3-Hydroxydecanoyl-[acyl-carrier protein] <=> trans-Dec-2-enoyl-[acp]. (3R)-3-Hydroxydecanoyl-[acyl-carrier protein] <=> trans-Dec-2-enoyl-[acp] + H2O (R04535, EC 4.2.1.59). Catalysed by 3-hydroxyacyl-[acyl-carrier protein] dehydratase / trans-2-decenoyl-[acyl-carrier protein] isomerase: fabA; 3-hydroxyacyl-[acyl-carrier-protein] dehydratase: fabZ.
Step 16: trans-Dec-2-enoyl-[acp] <=> Decanoyl-[acp]. Reaction R04961 or R04962.
Step 17: Decanoyl-[acp] + Malonyl-[acyl-carrier protein] <=> 3-Oxododecanoyl-[acp]. Decanoyl-[acp] + Malonyl-[acyl-carrier protein] <=> 3-Oxododecanoyl-[acp] + CO2 + Acyl-carrier protein (R04963, EC 2.3.1.179, 2.3.1.41). Catalysed by 3-oxoacyl-[acyl-carrier-protein] synthase I: fabB; 3-oxoacyl-[acyl-carrier-protein] synthase II: fabF.
Step 18: 3-Oxododecanoyl-[acp] <=> (3R)-3-Hydroxydodecanoyl-[acyl-carrier protein]. (3R)-3-Hydroxydodecanoyl-[acyl-carrier protein] + NADP+ <=> 3-Oxododecanoyl-[acp] + NADPH + H+ (R04964, EC 1.1.1.100). Catalysed by 3-oxoacyl-[acyl-carrier protein] reductase: fabG.
Step 19: (3R)-3-Hydroxydodecanoyl-[acyl-carrier protein] <=> trans-Dodec-2-enoyl-[acp]. (3R)-3-Hydroxydodecanoyl-[acyl-carrier protein] <=> trans-Dodec-2-enoyl-[acp] + H2O (R04965, EC 4.2.1.59). Catalysed by 3-hydroxyacyl-[acyl-carrier protein] dehydratase / trans-2-decenoyl-[acyl-carrier protein] isomerase: fabA; 3-hydroxyacyl-[acyl-carrier-protein] dehydratase: fabZ.
Step 20: trans-Dodec-2-enoyl-[acp] <=> Dodecanoyl-[acyl-carrier protein]. Reaction R04724 or R04725.
Step 21: Dodecanoyl-[acyl-carrier protein] + Malonyl-[acyl-carrier protein] <=> 3-Oxotetradecanoyl-[acp]. Dodecanoyl-[acyl-carrier protein] + Malonyl-[acyl-carrier protein] <=> 3-Oxotetradecanoyl-[acp] + CO2 + Acyl-carrier protein (R04726, EC 2.3.1.179, 2.3.1.41). Catalysed by 3-oxoacyl-[acyl-carrier-protein] synthase I: fabB; 3-oxoacyl-[acyl-carrier-protein] synthase II: fabF.
Step 22: 3-Oxotetradecanoyl-[acp] <=> (3R)-3-Hydroxytetradecanoyl-[acyl-carrier protein]. (3R)-3-Hydroxytetradecanoyl-[acyl-carrier protein] + NADP+ <=> 3-Oxotetradecanoyl-[acp] + NADPH + H+ (R04566, EC 1.1.1.100). Catalysed by 3-oxoacyl-[acyl-carrier protein] reductase: fabG.
Step 23: (3R)-3-Hydroxytetradecanoyl-[acyl-carrier protein] <=> trans-Tetradec-2-enoyl-[acp]. (3R)-3-Hydroxytetradecanoyl-[acyl-carrier protein] <=> trans-Tetradec-2-enoyl-[acp] + H2O (R04568, EC 4.2.1.59). Catalysed by 3-hydroxyacyl-[acyl-carrier protein] dehydratase / trans-2-decenoyl-[acyl-carrier protein] isomerase: fabA; 3-hydroxyacyl-[acyl-carrier-protein] dehydratase: fabZ.
Step 24: trans-Tetradec-2-enoyl-[acp] <=> Tetradecanoyl-[acp]. Reaction R04966 or R04967.
Step 25: Tetradecanoyl-[acp] + Malonyl-[acyl-carrier protein] <=> 3-Oxohexadecanoyl-[acp]. Tetradecanoyl-[acp] + Malonyl-[acyl-carrier protein] <=> 3-Oxohexadecanoyl-[acp] + CO2 + Acyl-carrier protein (R04968, EC 2.3.1.179, 2.3.1.41). Catalysed by 3-oxoacyl-[acyl-carrier-protein] synthase I: fabB; 3-oxoacyl-[acyl-carrier-protein] synthase II: fabF.
Step 26: 3-Oxohexadecanoyl-[acp] <=> (3R)-3-Hydroxypalmitoyl-[acyl-carrier protein]. (3R)-3-Hydroxypalmitoyl-[acyl-carrier protein] + NADP+ <=> 3-Oxohexadecanoyl-[acp] + NADPH + H+ (R04543, EC 1.1.1.100). Catalysed by 3-oxoacyl-[acyl-carrier protein] reductase: fabG.
Step 27: (3R)-3-Hydroxypalmitoyl-[acyl-carrier protein] <=> trans-Hexadec-2-enoyl-[acp]. (3R)-3-Hydroxypalmitoyl-[acyl-carrier protein] <=> trans-Hexadec-2-enoyl-[acp] + H2O (R04544, EC 4.2.1.59). Catalysed by 3-hydroxyacyl-[acyl-carrier protein] dehydratase / trans-2-decenoyl-[acyl-carrier protein] isomerase: fabA; 3-hydroxyacyl-[acyl-carrier-protein] dehydratase: fabZ.
Step 28: trans-Hexadec-2-enoyl-[acp] <=> Hexadecanoyl-[acp]. Reaction R04969 or R04970.

[Reaction sequence 2 (genes listed for only part of it)]
Step 1: 5-Phospho-alpha-D-ribose 1-diphosphate + L-Glutamine <=> 5-Phosphoribosylamine. 5-Phosphoribosylamine + Diphosphate + L-Glutamate <=> L-Glutamine + 5-Phospho-alpha-D-ribose 1-diphosphate + H2O (R01072, EC 2.4.2.14). Catalysed by amidophosphoribosyltransferase: purF (WMO13_05090).
Step 2: 5-Phosphoribosylamine <=> 5'-Phosphoribosylglycinamide. ATP + 5-Phosphoribosylamine + Glycine <=> ADP + Orthophosphate + 5'-Phosphoribosylglycinamide (R04144, EC 6.3.4.13). Catalysed by phosphoribosylamine---glycine ligase: purD (WMO13_05260).
Step 3: 5'-Phosphoribosylglycinamide <=> 5'-Phosphoribosyl-N-formylglycinamide. 10-Formyltetrahydrofolate + 5'-Phosphoribosylglycinamide <=> Tetrahydrofolate + 5'-Phosphoribosyl-N-formylglycinamide (R04325, EC 2.1.2.2). Catalysed by phosphoribosylglycinamide formyltransferase 1: purN (WMO13_05080).
Step 4: 5'-Phosphoribosyl-N-formylglycinamide <=> 2-(Formamido)-N1-(5'-phosphoribosyl)acetamidine. Reaction R04463.
Step 5: 2-(Formamido)-N1-(5'-phosphoribosyl)acetamidine <=> Aminoimidazole ribotide. ATP + 2-(Formamido)-N1-(5'-phosphoribosyl)acetamidine <=> ADP + Orthophosphate + Aminoimidazole ribotide (R04208, EC 6.3.3.1). Catalysed by phosphoribosylformylglycinamidine cyclo-ligase: purM (WMO13_05085).
Step 6: Aminoimidazole ribotide <=> 5-Carboxyamino-1-(5-phospho-D-ribosyl)imidazole. ATP + Aminoimidazole ribotide + HCO3- <=> ADP + Orthophosphate + 5-Carboxyamino-1-(5-phospho-D-ribosyl)imidazole (R07404, EC 6.3.4.18). Catalysed by 5-(carboxyamino)imidazole ribonucleotide synthase: purK (WMO13_05105).
Step 7: 5-Carboxyamino-1-(5-phospho-D-ribosyl)imidazole <=> 1-(5-Phospho-D-ribosyl)-5-amino-4-imidazolecarboxylate (R07405, EC 5.4.99.18). Catalysed by 5-(carboxyamino)imidazole ribonucleotide mutase: purE (WMO13_05110).
Step 8: 1-(5-Phospho-D-ribosyl)-5-amino-4-imidazolecarboxylate <=> 1-(5'-Phosphoribosyl)-5-amino-4-(N-succinocarboxamide)-imidazole. ATP + 1-(5-Phospho-D-ribosyl)-5-amino-4-imidazolecarboxylate + L-Aspartate <=> ADP + Orthophosphate + 1-(5'-Phosphoribosyl)-5-amino-4-(N-succinocarboxamide)-imidazole (R04591, EC 6.3.2.6). Catalysed by phosphoribosylaminoimidazole-succinocarboxamide synthase: purC (WMO13_05095).
Step 9: 1-(5'-Phosphoribosyl)-5-amino-4-(N-succinocarboxamide)-imidazole <=> 1-(5'-Phosphoribosyl)-5-amino-4-imidazolecarboxamide. 1-(5'-Phosphoribosyl)-5-amino-4-(N-succinocarboxamide)-imidazole <=> Fumarate + 1-(5'-Phosphoribosyl)-5-amino-4-imidazolecarboxamide (R04559, EC 4.3.2.2). Catalysed by adenylosuccinate lyase: purB (WMO13_07005).
Step 10: 1-(5'-Phosphoribosyl)-5-amino-4-imidazolecarboxamide <=> 1-(5'-Phosphoribosyl)-5-formamido-4-imidazolecarboxamide. 10-Formyltetrahydrofolate + 1-(5'-Phosphoribosyl)-5-amino-4-imidazolecarboxamide <=> Tetrahydrofolate + 1-(5'-Phosphoribosyl)-5-formamido-4-imidazolecarboxamide (R04560, EC 2.1.2.3). Catalysed by phosphoribosylaminoimidazolecarboxamide formyltransferase / IMP cyclohydrolase: purH (WMO13_05075).
Step 11: 1-(5'-Phosphoribosyl)-5-formamido-4-imidazolecarboxamide <=> IMP. IMP + H2O <=> 1-(5'-Phosphoribosyl)-5-formamido-4-imidazolecarboxamide (R01127, EC 3.5.4.10). Catalysed by phosphoribosylaminoimidazolecarboxamide formyltransferase / IMP cyclohydrolase: purH.

[Reaction sequence 3 (genes listed for only part of it)]
Step 1: Oxaloacetate <=> Phosphoenolpyruvate. ATP + Oxaloacetate <=> ADP + Phosphoenolpyruvate + CO2 (R00341, EC 4.1.1.49). Catalysed by phosphoenolpyruvate carboxykinase (ATP): pckA (WMO13_03105).
Step 2: Phosphoenolpyruvate <=> 2-Phospho-D-glycerate. 2-Phospho-D-glycerate <=> Phosphoenolpyruvate + H2O (R00658, EC 4.2.1.11). Catalysed by enolase 1/2/3: eno (WMO13_09965).
Step 3: 2-Phospho-D-glycerate <=> 3-Phospho-D-glycerate (R01518, EC 5.4.2.12). Catalysed by 2,3-bisphosphoglycerate-independent phosphoglycerate mutase: gpmI (WMO13_03050).
Step 4: 3-Phospho-D-glycerate <=> 3-Phospho-D-glyceroyl phosphate. Reaction R01512.
Step 5: 3-Phospho-D-glyceroyl phosphate <=> D-Glyceraldehyde 3-phosphate. D-Glyceraldehyde 3-phosphate + Orthophosphate + NAD+ <=> 3-Phospho-D-glyceroyl phosphate + NADH + H+ (R01061, EC 1.2.1.12). Catalysed by glyceraldehyde 3-phosphate dehydrogenase (phosphorylating): gap (WMO13_05165).
Step 6: D-Glyceraldehyde 3-phosphate <=> Glycerone phosphate (R01015, EC 5.3.1.1). Catalysed by triosephosphate isomerase (TIM): tpiA (WMO13_03150).
Step 7: Glycerone phosphate + D-Glyceraldehyde 3-phosphate <=> D-Fructose 1,6-bisphosphate. D-Fructose 1,6-bisphosphate <=> Glycerone phosphate + D-Glyceraldehyde 3-phosphate (R01068, EC 4.1.2.13). Catalysed by fructose-bisphosphate aldolase, class II: fbaA (WMO13_02395).
Step 8: D-Fructose 1,6-bisphosphate <=> D-Fructose 6-phosphate. D-Fructose 1,6-bisphosphate + H2O <=> D-Fructose 6-phosphate + Orthophosphate (R00762, EC 3.1.3.11). Catalysed by fructose-1,6-bisphosphatase I: WMO13_06290.

[Reaction sequence 4 (genes listed for only part of it)]
Step 1: alpha-D-Glucose <=> alpha-D-Glucose 6-phosphate. Reaction R01786 or R02189 or R09085.
Step 2: alpha-D-Glucose 6-phosphate <=> D-Fructose 6-phosphate (R13199, EC 5.3.1.9). Catalysed by glucose-6-phosphate isomerase: pgi (WMO13_07110).
Step 3: D-Fructose 6-phosphate <=> D-Fructose 1,6-bisphosphate. Reaction R00756 or R05805.
Step 4: D-Fructose 1,6-bisphosphate <=> Glycerone phosphate + D-Glyceraldehyde 3-phosphate. Reaction R01068 (fbaA), as in step 7 of reaction sequence 3.
Step 5: Glycerone phosphate <=> D-Glyceraldehyde 3-phosphate. Reaction R01015 (tpiA), as in step 6 of reaction sequence 3.
Step 6: D-Glyceraldehyde 3-phosphate <=> 3-Phospho-D-glyceroyl phosphate. Reaction R01061 (gap), as in step 5 of reaction sequence 3.
Step 7: 3-Phospho-D-glyceroyl phosphate <=> 3-Phospho-D-glycerate. Reaction R01512.
Step 8: 3-Phospho-D-glycerate <=> 2-Phospho-D-glycerate. Reaction R01518 (gpmI), as in step 3 of reaction sequence 3.
Step 9: 2-Phospho-D-glycerate <=> Phosphoenolpyruvate. Reaction R00658 (eno), as in step 2 of reaction sequence 3.
Step 10: Phosphoenolpyruvate <=> Pyruvate. ATP + Pyruvate <=> ADP + Phosphoenolpyruvate (R00200, EC 2.7.1.40). Catalysed by pyruvate kinase: pyk (WMO13_09505).

[Reaction sequence 5]
Step 1: D-Fructose 6-phosphate <=> D-Glucosamine 6-phosphate. L-Glutamine + D-Fructose 6-phosphate <=> L-Glutamate + D-Glucosamine 6-phosphate (R00768, EC 2.6.1.16). Catalysed by glutamine---fructose-6-phosphate transaminase (isomerizing): glmS (WMO13_06940).
Step 2: D-Glucosamine 6-phosphate <=> alpha-D-Glucosamine 1-phosphate. alpha-D-Glucosamine 1-phosphate <=> D-Glucosamine 6-phosphate (R02060, EC 5.4.2.10). Catalysed by phosphoglucosamine mutase: glmM (WMO13_05720).
Step 3: alpha-D-Glucosamine 1-phosphate <=> N-Acetyl-alpha-D-glucosamine 1-phosphate. Acetyl-CoA + alpha-D-Glucosamine 1-phosphate <=> CoA + N-Acetyl-alpha-D-glucosamine 1-phosphate (R05332, EC 2.3.1.157). Catalysed by bifunctional UDP-N-acetylglucosamine pyrophosphorylase / glucosamine-1-phosphate N-acetyltransferase: glmU (WMO13_08255).
Step 4: N-Acetyl-alpha-D-glucosamine 1-phosphate <=> UDP-N-acetyl-alpha-D-glucosamine. UTP + N-Acetyl-alpha-D-glucosamine 1-phosphate <=> Diphosphate + UDP-N-acetyl-alpha-D-glucosamine (R00416, EC 2.7.7.23). Catalysed by bifunctional UDP-N-acetylglucosamine pyrophosphorylase / glucosamine-1-phosphate N-acetyltransferase: glmU.
Step 5: UDP-N-acetyl-alpha-D-glucosamine <=> UDP-N-acetyl-3-(1-carboxyvinyl)-D-glucosamine. Phosphoenolpyruvate + UDP-N-acetyl-alpha-D-glucosamine <=> UDP-N-acetyl-3-(1-carboxyvinyl)-D-glucosamine + Orthophosphate (R00660, EC 2.5.1.7). Catalysed by UDP-N-acetylglucosamine 1-carboxyvinyltransferase: murA (WMO13_04645).
Step 6: UDP-N-acetyl-3-(1-carboxyvinyl)-D-glucosamine <=> UDP-N-acetylmuramate. UDP-N-acetylmuramate + NAD+ <=> UDP-N-acetyl-3-(1-carboxyvinyl)-D-glucosamine + NADH + H+ (R03191, EC 1.3.1.98). Catalysed by UDP-N-acetylmuramate dehydrogenase: murB (WMO13_06270). Alternatively: UDP-N-acetylmuramate + NADP+ <=> UDP-N-acetyl-3-(1-carboxyvinyl)-D-glucosamine + NADPH + H+ (R03192, EC 1.3.1.98). Catalysed by UDP-N-acetylmuramate dehydrogenase: murB.

[Reaction sequence 6 (genes listed for only part of it)]
Step 1: GTP <=> Formamidopyrimidine nucleoside triphosphate. GTP + H2O <=> Formamidopyrimidine nucleoside triphosphate (R00428, EC 3.5.4.16). Catalysed by GTP cyclohydrolase IB: folE2 (WMO13_02360).
Step 2: Formamidopyrimidine nucleoside triphosphate <=> 2,5-Diaminopyrimidine nucleoside triphosphate. Formamidopyrimidine nucleoside triphosphate + H2O <=> 2,5-Diaminopyrimidine nucleoside triphosphate + Formate (R05046, EC 3.5.4.16). Catalysed by GTP cyclohydrolase IB: folE2.
Step 3: 2,5-Diaminopyrimidine nucleoside triphosphate <=> 2,5-Diamino-6-(5'-triphosphoryl-3',4'-trihydroxy-2'-oxopentyl)-amino-4-oxopyrimidine (R05048, EC 3.5.4.16). Catalysed by GTP cyclohydrolase IB: folE2.
Step 4: 2,5-Diamino-6-(5'-triphosphoryl-3',4'-trihydroxy-2'-oxopentyl)-amino-4-oxopyrimidine <=> 7,8-Dihydroneopterin 3'-triphosphate. 7,8-Dihydroneopterin 3'-triphosphate + H2O <=> 2,5-Diamino-6-(5'-triphosphoryl-3',4'-trihydroxy-2'-oxopentyl)-amino-4-oxopyrimidine (R04639, EC 3.5.4.16). Catalysed by GTP cyclohydrolase IB: folE2.
Step 5: 7,8-Dihydroneopterin 3'-triphosphate <=> 6-Carboxy-5,6,7,8-tetrahydropterin. Reaction R09959.
Step 6: 6-Carboxy-5,6,7,8-tetrahydropterin <=> 7-Carboxy-7-carbaguanine. 6-Carboxy-5,6,7,8-tetrahydropterin <=> 7-Carboxy-7-carbaguanine + Ammonia (R10002, EC 4.3.99.3). Catalysed by 7-carboxy-7-deazaguanine synthase: queE (WMO13_09645).
Step 7: 7-Carboxy-7-carbaguanine <=> 7-Cyano-7-carbaguanine. 2 ATP + Ammonia + 7-Carboxy-7-carbaguanine <=> 2 AMP + 2 Diphosphate + 7-Cyano-7-carbaguanine (R09978, EC 6.3.4.20). Catalysed by 7-cyano-7-deazaguanine synthase: queC (WMO13_09635).
Step 8: 7-Cyano-7-carbaguanine <=> 7-Aminomethyl-7-carbaguanine. 7-Aminomethyl-7-carbaguanine + 2 NADP+ <=> 7-Cyano-7-carbaguanine + 2 NADPH + 2 H+ (R07605, EC 1.7.1.13). Catalysed by 7-cyano-7-deazaguanine reductase: queF (WMO13_09755).

[Reaction sequence 7 (genes listed for only part of it)]
Step 1: L-Aspartate <=> 4-Phospho-L-aspartate. Reaction R00480.
Step 2: 4-Phospho-L-aspartate <=> L-Aspartate 4-semialdehyde. L-Aspartate 4-semialdehyde + Orthophosphate + NADP+ <=> 4-Phospho-L-aspartate + NADPH + H+ (R02291, EC 1.2.1.11). Catalysed by aspartate-semialdehyde dehydrogenase: asd (WMO13_05695).
Step 3: L-Aspartate 4-semialdehyde <=> (2S,4S)-4-Hydroxy-2,3,4,5-tetrahydrodipicolinate. L-Aspartate 4-semialdehyde + Pyruvate <=> (2S,4S)-4-Hydroxy-2,3,4,5-tetrahydrodipicolinate + H2O (R10147, EC 4.3.3.7). Catalysed by 4-hydroxy-tetrahydrodipicolinate synthase: dapA (WMO13_01635).
Step 4: (2S,4S)-4-Hydroxy-2,3,4,5-tetrahydrodipicolinate <=> 2,3,4,5-Tetrahydrodipicolinate. 2,3,4,5-Tetrahydrodipicolinate + NAD+ + H2O <=> (2S,4S)-4-Hydroxy-2,3,4,5-tetrahydrodipicolinate + NADH + H+ (R04198, EC 1.17.1.8). Catalysed by 4-hydroxy-tetrahydrodipicolinate reductase: dapB (WMO13_08025). Alternatively: 2,3,4,5-Tetrahydrodipicolinate + NADP+ + H2O <=> (2S,4S)-4-Hydroxy-2,3,4,5-tetrahydrodipicolinate + NADPH + H+ (R04199, EC 1.17.1.8). Catalysed by 4-hydroxy-tetrahydrodipicolinate reductase: dapB.
Step 5: 2,3,4,5-Tetrahydrodipicolinate <=> L-2-Amino-6-oxoheptanedioate. L-2-Amino-6-oxoheptanedioate <=> 2,3,4,5-Tetrahydrodipicolinate + H2O (R04336). Non-enzymatic.
Step 6: L-2-Amino-6-oxoheptanedioate <=> meso-2,6-Diaminoheptanedioate. Reaction R02755.
Step 7: meso-2,6-Diaminoheptanedioate <=> L-Lysine. meso-2,6-Diaminoheptanedioate <=> L-Lysine + CO2 (R00451, EC 4.1.1.20). Catalysed by diaminopimelate decarboxylase: lysA (WMO13_10240).

[Reaction sequence 8]
Step 1: IMP <=> Xanthosine 5'-phosphate. IMP + NAD+ + H2O <=> Xanthosine 5'-phosphate + NADH + H+ (R01130, EC 1.1.1.205). Catalysed by IMP dehydrogenase: guaB (WMO13_03945).
Step 2: Xanthosine 5'-phosphate <=> GMP. ATP + Xanthosine 5'-phosphate + Ammonia <=> AMP + Diphosphate + GMP (R01230, EC 6.3.5.2). Catalysed by GMP synthase (glutamine-hydrolysing): guaA (WMO13_01725), guaA (WMO13_08100). Alternatively: ATP + Xanthosine 5'-phosphate + L-Glutamine + H2O <=> AMP + Diphosphate + GMP + L-Glutamate (R01231, EC 6.3.5.2). Catalysed by GMP synthase (glutamine-hydrolysing): guaA.
Step 3: GMP <=> GDP. ATP + GMP <=> ADP + GDP (R00332, EC 2.7.4.8). Catalysed by guanylate kinase: gmk (WMO13_08900).
Step 4: GDP <=> GTP. ATP + GDP <=> ADP + GTP (R00330, EC 2.7.4.6). Catalysed by nucleoside-diphosphate kinase: ndk (WMO13_01380).

[Reaction sequence 9]
Step 1: D-Fructose 6-phosphate + D-Glyceraldehyde 3-phosphate <=> D-Erythrose 4-phosphate + D-Xylulose 5-phosphate (R01067, EC 2.2.1.1). Catalysed by transketolase: tkt (WMO13_03005).
Step 2: D-Erythrose 4-phosphate + D-Fructose 6-phosphate <=> Sedoheptulose 7-phosphate + D-Glyceraldehyde 3-phosphate. Sedoheptulose 7-phosphate + D-Glyceraldehyde 3-phosphate <=> D-Erythrose 4-phosphate + D-Fructose 6-phosphate (R08575, EC 2.2.1.2). Catalysed by transaldolase: tal (WMO13_03330).
Step 3: Sedoheptulose 7-phosphate + D-Glyceraldehyde 3-phosphate <=> D-Ribose 5-phosphate + D-Xylulose 5-phosphate (R01641, EC 2.2.1.1). Catalysed by transketolase: tkt.
Step 4: D-Xylulose 5-phosphate <=> D-Ribulose 5-phosphate. D-Ribulose 5-phosphate <=> D-Xylulose 5-phosphate (R01529, EC 5.1.3.1). Catalysed by ribulose-phosphate 3-epimerase: rpe (WMO13_02295).
Step 5: D-Ribulose 5-phosphate <=> D-Ribose 5-phosphate. D-Ribose 5-phosphate <=> D-Ribulose 5-phosphate (R01056, EC 5.3.1.6). Catalysed by ribose 5-phosphate isomerase A: rpiA (WMO13_10565).

[Reaction sequence 10 (genes listed for only part of it)]
Step 1: Phosphoenolpyruvate + D-Erythrose 4-phosphate <=> 2-Dehydro-3-deoxy-D-arabino-heptonate 7-phosphate. Reaction R01826.
Step 2: 2-Dehydro-3-deoxy-D-arabino-heptonate 7-phosphate <=> 3-Dehydroquinate. 2-Dehydro-3-deoxy-D-arabino-heptonate 7-phosphate <=> 3-Dehydroquinate + Orthophosphate (R03083, EC 4.2.3.4). Catalysed by 3-dehydroquinate synthase: aroB (WMO13_06880).
Step 3: 3-Dehydroquinate <=> 3-Dehydroshikimate. 3-Dehydroquinate <=> 3-Dehydroshikimate + H2O (R03084, EC 4.2.1.10). Catalysed by 3-dehydroquinate dehydratase II: aroQ (WMO13_02495).
Step 4: 3-Dehydroshikimate <=> Shikimate. Reaction R02413.
Step 5: Shikimate <=> Shikimate 3-phosphate. Reaction R02412.
Step 6: Shikimate 3-phosphate <=> 5-O-(1-Carboxyvinyl)-3-phosphoshikimate. Phosphoenolpyruvate + Shikimate 3-phosphate <=> Orthophosphate + 5-O-(1-Carboxyvinyl)-3-phosphoshikimate (R03460, EC 2.5.1.19). Catalysed by 3-phosphoshikimate 1-carboxyvinyltransferase: aroA (WMO13_09730).
Step 7: 5-O-(1-Carboxyvinyl)-3-phosphoshikimate <=> Chorismate. 5-O-(1-Carboxyvinyl)-3-phosphoshikimate <=> Chorismate + Orthophosphate (R01714, EC 4.2.3.5). Catalysed by chorismate synthase: aroC (WMO13_03685).

[Reaction sequence 11]
Step 1: Tetrahydrofolate <=> 5,10-Methylenetetrahydrofolate. 5,10-Methylenetetrahydrofolate + Glycine + H2O <=> Tetrahydrofolate + L-Serine (R00945, EC 2.1.2.1). Catalysed by glycine hydroxymethyltransferase: glyA (WMO13_02935).
Step 2: 5,10-Methylenetetrahydrofolate <=> 5,10-Methenyltetrahydrofolate. 5,10-Methylenetetrahydrofolate + NADP+ <=> 5,10-Methenyltetrahydrofolate + NADPH (R01220, EC 1.5.1.5). Catalysed by methylenetetrahydrofolate dehydrogenase (NADP+) / methenyltetrahydrofolate cyclohydrolase: folD (WMO13_07590).
Step 3: 5,10-Methenyltetrahydrofolate <=> 10-Formyltetrahydrofolate. 5,10-Methenyltetrahydrofolate + H2O <=> 10-Formyltetrahydrofolate + H+ (R01655, EC 3.5.4.9). Catalysed by methylenetetrahydrofolate dehydrogenase (NADP+) / methenyltetrahydrofolate cyclohydrolase: folD.
Step 4: 10-Formyltetrahydrofolate <=> Tetrahydrofolate. Tetrahydrofolate + Formate + ATP <=> ADP + Orthophosphate + 10-Formyltetrahydrofolate (R00943, EC 6.3.4.3). Catalysed by formate--tetrahydrofolate ligase: WMO13_04870.

[Reaction sequence 12 (genes listed for only part of it)]
Step 1: L-Histidine <=> Urocanate. L-Histidine <=> Urocanate + Ammonia (R01168, EC 4.3.1.3). Catalysed by histidine ammonia-lyase: hutH (WMO13_02555).
Step 2: Urocanate <=> 4-Imidazolone-5-propanoate. 4-Imidazolone-5-propanoate <=> Urocanate + H2O (R02914, EC 4.2.1.49). Catalysed by urocanate hydratase: hutU (WMO13_02540).
Step 3: 4-Imidazolone-5-propanoate <=> N-Formimino-L-glutamate. 4-Imidazolone-5-propanoate + H2O <=> N-Formimino-L-glutamate (R02288, EC 3.5.2.7). Catalysed by imidazolonepropionase: hutI (WMO13_02545).
Step 4: N-Formimino-L-glutamate <=> N-Formyl-L-glutamate. Reaction R02286.
Step 5: N-Formyl-L-glutamate <=> L-Glutamate. Reaction R00525.
- Alternative to steps 4-5: N-Formimino-L-glutamate <=> L-Glutamate. N-Formimino-L-glutamate + H2O <=> L-Glutamate + Formamide (R02285, EC 3.5.3.8). Catalysed by formiminoglutamase: hutG (WMO13_02550).

[Reaction sequence 13 (genes listed for only part of it)]
Step 1: 2-Oxoglutarate + Enzyme N6-(lipoyl)lysine => [Dihydrolipoyllysine-residue succinyltransferase] S-succinyldihydrolipoyllysine. Reaction R00621 then R03316 or R01700.
Step 2: [Dihydrolipoyllysine-residue succinyltransferase] S-succinyldihydrolipoyllysine => Succinyl-CoA + Enzyme N6-(dihydrolipoyl)lysine. Succinyl-CoA + Enzyme N6-(dihydrolipoyl)lysine <=> CoA + [Dihydrolipoyllysine-residue succinyltransferase] S-succinyldihydrolipoyllysine (R02570, EC 2.3.1.61). Catalysed by 2-oxoglutarate dehydrogenase E2 component (dihydrolipoamide succinyltransferase): odhB (WMO13_08685).
Step 3: Enzyme N6-(dihydrolipoyl)lysine <=> Enzyme N6-(lipoyl)lysine. Enzyme N6-(dihydrolipoyl)lysine + NAD+ <=> Enzyme N6-(lipoyl)lysine + NADH + H+ (R07618, EC 1.8.1.4). Catalysed by dihydrolipoyl dehydrogenase: lpdA (WMO13_00980), lpdA (WMO13_08680).
Step 4: Succinyl-CoA <=> Succinate. Reaction R00405 or R00432 or R00727 or R10343.
Step 5: Succinate <=> Fumarate. Quinone + Succinate <=> Hydroquinone + Fumarate (R02164, EC 1.3.5.1). Catalysed by succinate dehydrogenase flavoprotein subunit: sdhA (WMO13_04625); succinate dehydrogenase cytochrome b subunit: sdhC (WMO13_04615); succinate dehydrogenase membrane anchor subunit: sdhD (WMO13_04620).
Step 6: Fumarate <=> (S)-Malate. (S)-Malate <=> Fumarate + H2O (R01082, EC 4.2.1.2). Catalysed by fumarate hydratase, class II: fumC (WMO13_04540).
Step 7: (S)-Malate <=> Oxaloacetate. (S)-Malate + Quinone <=> Oxaloacetate + Hydroquinone (R00361, EC 1.1.5.4). Catalysed by malate dehydrogenase (quinone): mqo (WMO13_00770).

[Reaction sequence 14 (genes listed for only part of it)]
Step 1: Pantothenate <=> D-4'-Phosphopantothenate. Reaction R03018.
Step 2: D-4'-Phosphopantothenate <=> (R)-4'-Phosphopantothenoyl-L-cysteine. CTP + D-4'-Phosphopantothenate + L-Cysteine <=> CMP + Diphosphate + (R)-4'-Phosphopantothenoyl-L-cysteine (R04231, EC 6.3.2.5). Catalysed by phosphopantothenoylcysteine decarboxylase / phosphopantothenate---cysteine ligase: coaBC (WMO13_01690).
Step 3: (R)-4'-Phosphopantothenoyl-L-cysteine <=> Pantetheine 4'-phosphate. (R)-4'-Phosphopantothenoyl-L-cysteine <=> Pantetheine 4'-phosphate + CO2 (R03269, EC 4.1.1.36). Catalysed by phosphopantothenoylcysteine decarboxylase / phosphopantothenate---cysteine ligase: coaBC.
Step 4: Pantetheine 4'-phosphate <=> Dephospho-CoA. ATP + Pantetheine 4'-phosphate <=> Diphosphate + Dephospho-CoA (R03035, EC 2.7.7.3). Catalysed by pantetheine-phosphate adenylyltransferase: coaD (WMO13_00720).
Step 5: Dephospho-CoA <=> CoA. ATP + Dephospho-CoA <=> ADP + CoA (R00130, EC 2.7.1.24). Catalysed by dephospho-CoA kinase: coaE (WMO13_03180).

[Reaction sequence 15]
Step 1: 3-Methyl-2-oxobutanoic acid + Acetyl-CoA <=> alpha-Isopropylmalate. alpha-Isopropylmalate + CoA <=> Acetyl-CoA + 3-Methyl-2-oxobutanoic acid + H2O (R01213, EC 2.3.3.13). Catalysed by 2-isopropylmalate synthase: leuA (WMO13_06105).
Step 2: alpha-Isopropylmalate => (2R,3S)-3-Isopropylmalate. alpha-Isopropylmalate <=> 2-Isopropylmaleate + H2O (R03968, EC 4.2.1.33). Catalysed by 3-isopropylmalate/(R)-2-methylmalate dehydratase large subunit: leuC (WMO13_04585); 3-isopropylmalate/(R)-2-methylmalate dehydratase small subunit: leuD (WMO13_04580). Then: (2R,3S)-3-Isopropylmalate <=> 2-Isopropylmaleate + H2O (R04001, EC 4.2.1.33). Catalysed by 3-isopropylmalate/(R)-2-methylmalate dehydratase large subunit: leuC; 3-isopropylmalate/(R)-2-methylmalate dehydratase small subunit: leuD.
Step 3: (2R,3S)-3-Isopropylmalate <=> 4-Methyl-2-oxopentanoate. (2R,3S)-3-Isopropylmalate + NAD+ <=> (2S)-2-Isopropyl-3-oxosuccinate + NADH + H+ (R04426, EC 1.1.1.85). Catalysed by 3-isopropylmalate dehydrogenase: leuB (WMO13_05700). Then: 4-Methyl-2-oxopentanoate + CO2 <=> (2S)-2-Isopropyl-3-oxosuccinate (R01652). Non-enzymatic.

[Reaction sequence 16]
Step 1: Octanoyl-[acp] <=> [Lipoyl-carrier protein E2]-N6-octanoyl-L-lysine. Octanoyl-[acp] + Lipoyl-carrier protein E2 <=> [Lipoyl-carrier protein E2]-N6-octanoyl-L-lysine + Acyl-carrier protein (R12427, EC 2.3.1.181). Catalysed by lipoyl(octanoyl) transferase: lipB (WMO13_07435).
Step 2: [Lipoyl-carrier protein E2]-N6-octanoyl-L-lysine <=> Enzyme N6-(dihydrolipoyl)lysine. [Lipoyl-carrier protein E2]-N6-octanoyl-L-lysine + [Fe-S] cluster scaffold protein carrying a [4Fe-4S]2+ cluster + 2 S-Adenosyl-L-methionine + 2 Reduced [2Fe-2S] ferredoxin + 8 H+ <=> Enzyme N6-(dihydrolipoyl)lysine + [Fe-S] cluster scaffold protein + 2 Hydrogen sulfide + 4 Fe2+ + 2 L-Methionine + 2 5'-Deoxyadenosine + 2 Oxidized [2Fe-2S] ferredoxin (R12423, EC 2.8.1.8). Catalysed by lipoyl synthase: lipA (WMO13_07230).
Step 3: From the substrate of step 1: Octanoyl-[acp] <=> [Glycine cleavage system H]-N6-octanoyl-L-lysine. Octanoyl-[acp] + Glycine cleavage system H <=> [Glycine cleavage system H]-N6-octanoyl-L-lysine + Acyl-carrier protein (R12428, EC 2.3.1.181). Catalysed by lipoyl(octanoyl) transferase: lipB.

The pathway described above: Metabolic pathways - Ignatzschineria larvae
KEGG pathway ilv01100
Class: Pathway map
